mycolate biosynthesis in an organism or community that the file does not name
Subsystem of 374_genome (pavan-kumar-s/community_modelling), a genome-scale metabolic model of an organism or community that the file does not name. It holds 51 reactions and 5 genes.

- H+ + NADH + But-2-enoyl-[acyl-carrier protein] → NAD + Butyryl-ACP in the cytosol. Butyryl-[acyl-carrier protein]:malonyl-CoA C-acyltransferase(decarboxylating, oxoacyl- and enoyl-reducing) (EC 1.3.1.9), encoded by NODE_2_443594_442839 or NODE_1_347557_348477.
- H+ + Butyryl-ACP + Malonyl-acyl-carrierprotein- → CO2 + 3-Oxohexanoyl-[acp] + ACP in the cytosol. butyryl-[acyl-carrier protein]:malonyl-[acyl-carrier-protein] C-acyltransferase (decarboxylating) (EC 2.3.1.179, 2.3.1.41), encoded by NODE_2_443594_442839 or NODE_1_346303_347259.
- NADP + D-3-Hydroxyhexanoyl-[acp] ⇌ H+ + NADPH + 3-Oxohexanoyl-[acp] in the cytosol. (3R)-3-Hydroxyhexanoyl-[acyl-carrier-protein]:NADP+ oxidoreductase (EC 2.3.1.85, 2.3.1.86), encoded by NODE_2_443594_442839 or NODE_1_349491_350231.
- Acetyl-CoA + ACP ⇌ CoA + Acetyl-ACP in the cytosol. acetyl-CoA:[acyl-carrier-protein] S-acetyltransferase (EC 2.3.1.180), encoded by NODE_1_346303_347259 or NODE_2_443594_442839.
- H+ + Malonyl-acyl-carrierprotein- + Acetyl-ACP → CO2 + Acetoacetyl-ACP + ACP in the cytosol. Acyl-[acyl-carrier-protein]:malonyl-[acyl-carrier-protein] C-acyltransferase (decarboxylating) (EC 2.3.1.179, 2.3.1.41), encoded by NODE_2_443594_442839 or NODE_1_346303_347259.
- NADP + (R)-3-Hydroxybutanoyl-[acyl-carrier protein] ⇌ H+ + NADPH + Acetoacetyl-ACP in the cytosol. (3R)-3-Hydroxybutanoyl-[acyl-carrier protein]:NADP+ oxidoreductase (EC 2.3.1.85, 2.3.1.86), encoded by NODE_2_443594_442839 or NODE_1_349491_350231.
- Malonyl-CoA + ACP → CoA + Malonyl-acyl-carrierprotein- in the cytosol. Malonyl-CoA:[acyl-carrier-protein] S-malonyltransferase (EC 2.3.1.85, 2.3.1.86), encoded by NODE_2_443594_442839.
- H+ + Octanoyl-ACP + Malonyl-acyl-carrierprotein- → CO2 + 3-oxodecanoyl-acp + ACP in the cytosol. Octanoyl-[acyl-carrier protein]:malonyl-[acyl-carrier-protein] C-acyltransferase (decarboxylating) (EC 2.3.1.179, 2.3.1.41), encoded by NODE_2_443594_442839 or NODE_1_346303_347259.
- H+ + NADPH + 3-oxodecanoyl-acp → NADP + (R)-3-Hydroxydecanoyl-[acyl-carrier protein] in the cytosol. (3R)-3-Hydroxydecanoyl-[acyl-carrier-protein]:NADP+ oxidoreductase (EC 2.3.1.85, 2.3.1.86), encoded by NODE_2_443594_442839 or NODE_1_349491_350231.
- (R)-3-Hydroxydecanoyl-[acyl-carrier protein] ⇌ H2O + (2E)-Decenoyl-[acp] in the cytosol. (3R)-3-Hydroxybutanoyl-[acyl-carrier-protein] hydro-lyase (EC 2.3.1.85, 2.3.1.86), encoded by NODE_2_443594_442839.
- H+ + NADH + (2E)-Decenoyl-[acp] → NAD + Decanoyl-ACP in the cytosol. Decanoyl-[acyl-carrier protein]:malonyl-CoA C-acyltransferase(decarboxylating, oxoacyl- and enoyl-reducing) (EC 1.3.1.9), encoded by NODE_2_443594_442839 or NODE_1_347557_348477.
- H+ + Decanoyl-ACP + Malonyl-acyl-carrierprotein- → CO2 + 3-oxododecanoyl-acp + ACP in the cytosol. Decanoyl-[acyl-carrier protein]:malonyl-[acyl-carrier-protein] C-acyltransferase (decarboxylating) (EC 2.3.1.179, 2.3.1.41), encoded by NODE_2_443594_442839 or NODE_1_346303_347259.
- NADP + D-3-Hydroxydodecanoyl-[acp] ⇌ H+ + NADPH + 3-oxododecanoyl-acp in the cytosol. (3R)-3-Hydroxydodecanoyl-[acyl-carrier-protein]:NADP+ oxidoreductase (EC 2.3.1.85, 2.3.1.86), encoded by NODE_2_443594_442839 or NODE_1_349491_350231.
- H+ + Myristoyl-ACP + Malonyl-acyl-carrierprotein- → CO2 + 3-oxohexadecanoyl-acp + ACP in the cytosol. Tetradecanoyl-[acyl-carrier protein]:malonyl-[acyl-carrier-protein] C-acyltransferase (decarboxylating) (EC 2.3.1.179, 2.3.1.41), encoded by NODE_2_443594_442839 or NODE_1_346303_347259.
- NADP + R-3-hydroxypalmitoyl-acyl-carrierprotein- ⇌ H+ + NADPH + 3-oxohexadecanoyl-acp in the cytosol. (3R)-3-Hydroxypalmitoyl-[acyl-carrier-protein]:NADP+ oxidoreductase (EC 2.3.1.85, 2.3.1.86), encoded by NODE_2_443594_442839 or NODE_1_349491_350231.
- H+ + Dodecanoyl-ACP + Malonyl-acyl-carrierprotein- → CO2 + 3-oxotetradecanoyl-acp + ACP in the cytosol. dodecanoyl-[acyl-carrier-protein]:malonyl-[acyl-carrier-protein] C-acyltransferase (decarboxylating) (EC 2.3.1.179, 2.3.1.41), encoded by NODE_2_443594_442839 or NODE_1_346303_347259.
- NADP + HMA ⇌ H+ + NADPH + 3-oxotetradecanoyl-acp in the cytosol. (3R)-3-Hydroxytetradecanoyl-[acyl-carrier-protein]:NADP+ oxidoreductase (EC 2.3.1.85, 2.3.1.86), encoded by NODE_2_443594_442839 or NODE_1_349491_350231.
- H+ + Hexanoyl-ACP + Malonyl-acyl-carrierprotein- → CO2 + 3-oxooctanoyl-acp + ACP in the cytosol. hexanoyl-[acyl-carrier protein]:malonyl-[acyl-carrier-protein] C-acyltransferase (decarboxylating) (EC 2.3.1.179, 2.3.1.41), encoded by NODE_2_443594_442839 or NODE_1_346303_347259.
- NADP + (R)-3-Hydroxyoctanoyl-[acyl-carrier protein] ⇌ H+ + NADPH + 3-oxooctanoyl-acp in the cytosol. (3R)-3-Hydroxyoctanoyl-[acyl-carrier-protein]:NADP+ oxidoreductase (EC 2.3.1.85, 2.3.1.86), encoded by NODE_2_443594_442839 or NODE_1_349491_350231.
- H+ + Malonyl-acyl-carrierprotein- + cis-dec-3-enoyl-[acyl-carrier protein] → CO2 + ACP + 3-oxo-cis-dodec-5-enoyl-[acyl-carrier protein] in the cytosol. 3-oxoacyl-[acyl-carrier-protein] synthase (n-C12:1) (EC 2.3.1.179, 2.3.1.41), encoded by NODE_1_350256_351491.
- H+ + NADPH + 3-oxo-cis-dodec-5-enoyl-[acyl-carrier protein] ⇌ NADP + (R)-3-hydroxy-cis-dodec-5-enoyl-[acyl-carrier protein] in the cytosol. 3-oxoacyl-[acyl-carrier-protein] reductase (n-C12:1) (EC 1.1.1.100), encoded by NODE_1_349491_350231.
- H+ + Malonyl-acyl-carrierprotein- + cis-dodec-5-enoyl-[acyl-carrier protein] → CO2 + ACP + 3-oxo-cis-myristol-7-eoyl-[acyl-carrier protein] in the cytosol. 3-oxoacyl-[acyl-carrier-protein] synthase (n-C14:1) (EC 2.3.1.179, 2.3.1.41), encoded by NODE_1_350256_351491.
- H+ + NADPH + 3-oxo-cis-myristol-7-eoyl-[acyl-carrier protein] ⇌ NADP + (R)-3-hydroxy-cis-myristol-7-eoyl-[acyl-carrier protein] in the cytosol. 3-oxoacyl-[acyl-carrier-protein] reductase (n-C14:1) (EC 1.1.1.100), encoded by NODE_1_349491_350231.
- H+ + Malonyl-acyl-carrierprotein- + Tetradecenoyl-ACP → CO2 + ACP + 3-oxo-cis-palm-9-eoyl-[acyl-carrier protein] in the cytosol. 3-oxoacyl-[acyl-carrier-protein] synthase (n-C16:1) (EC 2.3.1.179, 2.3.1.41), encoded by NODE_1_350256_351491.
- H+ + NADPH + 3-oxo-cis-palm-9-eoyl-[acyl-carrier protein] ⇌ NADP + (R)-3-hydroxy-cis-palm-9-eoyl-[acyl-carrier protein] in the cytosol. 3-oxoacyl-[acyl-carrier-protein] reductase (n-C16:1) (EC 1.1.1.100), encoded by NODE_1_349491_350231.
- H+ + Malonyl-acyl-carrierprotein- + Palmitoyl-ACP → CO2 + ACP + 3-Oxooctadecanoyl-[acyl-carrier protein] in the cytosol. 3-oxoacyl-[acyl-carrier-protein] synthase (n-C18:0) (EC 2.3.1.179, 2.3.1.41), encoded by NODE_1_350256_351491.
- H+ + NADPH + 3-Oxooctadecanoyl-[acyl-carrier protein] ⇌ NADP + R-3-Hydroxyoctadecanoyl-acyl-carrierprotein- in the cytosol. 3-oxoacyl-[acyl-carrier-protein] reductase (n-C18:0) (EC 1.1.1.100), encoded by NODE_1_349491_350231.
- H+ + Malonyl-acyl-carrierprotein- + Hexadecenoyl-ACP → CO2 + ACP + 3-oxo-cis-vacc-11-enoyl-[acyl-carrier protein] in the cytosol. 3-oxoacyl-[acyl-carrier-protein] synthase (n-C18:1) (EC 2.3.1.179, 2.3.1.41), encoded by NODE_1_350256_351491.
- H+ + NADPH + 3-oxo-cis-vacc-11-enoyl-[acyl-carrier protein] ⇌ NADP + (R)-3-hydroxy-cis-vacc-11-enoyl-[acyl-carrier protein] in the cytosol. 3-oxoacyl-[acyl-carrier-protein] reductase (n-C18:1) (EC 1.1.1.100), encoded by NODE_1_349491_350231.
- 12 H+ + 8 NADPH + 4 Malonyl-acyl-carrierprotein- + Iso-C6:0 ACP → 4 H2O + 8 NADP + 4 CO2 + 4 ACP + Iso-C14:0 ACP in the cytosol. b-ketoacyl synthetase (Iso-C14:0) (EC 2.3.1.179, 2.3.1.41), encoded by NODE_1_350256_351491.
- 12 H+ + 8 NADPH + 4 Malonyl-acyl-carrierprotein- + Iso-C7:0 ACP → 4 H2O + 8 NADP + 4 CO2 + 4 ACP + iso-C15:0 ACP in the cytosol. b-ketoacyl synthetase (Iso-C15:0) (EC 2.3.1.179, 2.3.1.41), encoded by NODE_1_350256_351491.
- 15 H+ + 10 NADPH + 5 Malonyl-acyl-carrierprotein- + Fatty Acid (n-C5:0 ACP) → 5 H2O + 10 NADP + 5 CO2 + 5 ACP + pentadecanoyl-ACP (n-C15:0ACP) in the cytosol. b-ketoacyl synthetase (C15:0) (EC 2.3.1.179, 2.3.1.41), encoded by NODE_1_350256_351491.
- 15 H+ + 10 NADPH + 5 Malonyl-acyl-carrierprotein- + Iso-C6:0 ACP → 5 H2O + 10 NADP + 5 CO2 + 5 ACP + Iso-C16:0 ACP in the cytosol. b-ketoacyl synthetase (Iso-C16:0) (EC 2.3.1.179, 2.3.1.41), encoded by NODE_1_350256_351491.
- 18 H+ + 12 NADPH + 6 Malonyl-acyl-carrierprotein- + Fatty Acid (n-C5:0 ACP) → 6 H2O + 12 NADP + 6 CO2 + 6 ACP + heptadecanoyl-ACP (n-C17:0ACP) in the cytosol. b-ketoacyl synthetase (C17:0) (EC 2.3.1.179, 2.3.1.41), encoded by NODE_1_350256_351491.
- H+ + Malonyl-acyl-carrierprotein- → CO2 + Acetyl-ACP in the cytosol. MALONYL-ACPDECARBOX-RXN (EC 2.3.1.179, 2.3.1.41), encoded by NODE_1_350256_351491.
- H+ + NADH + (2E)-Dodecenoyl-[acp] → NAD + Dodecanoyl-ACP in the cytosol. Dodecanoyl-[acyl-carrier protein]:malonyl-CoA C-acyltransferase(decarboxylating, oxoacyl- and enoyl-reducing) (EC 1.3.1.9), encoded by NODE_2_443594_442839 or NODE_1_347557_348477.
- D-3-Hydroxyhexanoyl-[acp] ⇌ H2O + (2E)-Hexenoyl-[acp] in the cytosol. (3R)-3-Hydroxybutanoyl-[acyl-carrier-protein] hydro-lyase (EC 2.3.1.85, 2.3.1.86), encoded by NODE_2_443594_442839.
- H+ + NADH + (2E)-Hexenoyl-[acp] → NAD + Hexanoyl-ACP in the cytosol. Hexanoyl-[acyl-carrier protein]:malonyl-CoA C-acyltransferase(decarboxylating, oxoacyl- and enoyl-reducing) (EC 1.3.1.9), encoded by NODE_2_443594_442839 or NODE_1_347557_348477.
- R-3-hydroxypalmitoyl-acyl-carrierprotein- ⇌ H2O + (2E)-Hexadecenoyl-[acp] in the cytosol. (3R)-3-Hydroxypalmitoyl-[acyl-carrier-protein] hydro-lyase (EC 2.3.1.85, 2.3.1.86), encoded by NODE_2_443594_442839.
- H+ + NADH + (2E)-Hexadecenoyl-[acp] → NAD + hexadecanoyl-acp in the cytosol. Hexadecanoyl-[acyl-carrier protein]:malonyl-CoA C-acyltransferase(decarboxylating, oxoacyl- and enoyl-reducing) (EC 1.3.1.9), encoded by NODE_2_443594_442839 or NODE_1_347557_348477.
- H+ + NADH + (2E)-Hexadecenoyl-[acp] → NAD + Palmitoyl-ACP in the cytosol. trans hexadecenoyl-[acp] reductase (EC 1.3.1.9), encoded by NODE_1_347557_348477.
- (R)-3-Hydroxyoctanoyl-[acyl-carrier protein] → H2O + (2E)-Octenoyl-[acp] in the cytosol. (3R)-3-Hydroxybutanoyl-[acyl-carrier-protein] hydro-lyase (EC 2.3.1.85, 2.3.1.86), encoded by NODE_2_443594_442839.
- H+ + NADH + (2E)-Octenoyl-[acp] → NAD + Octanoyl-ACP in the cytosol. Octanoyl-[acyl-carrier protein]:malonyl-CoA C-acyltransferase(decarboxylating, oxoacyl- and enoyl-reducing) (EC 1.3.1.9), encoded by NODE_2_443594_442839 or NODE_1_347557_348477.
- HMA ⇌ H2O + (2E)-Tetradecenoyl-[acp] in the cytosol. (3R)-3-Hydroxypalmitoyl-[acyl-carrier-protein] hydro-lyase (EC 2.3.1.85, 2.3.1.86), encoded by NODE_2_443594_442839.
- H+ + NADH + (2E)-Tetradecenoyl-[acp] → NAD + Myristoyl-ACP in the cytosol. Tetradecanoyl-[acyl-carrier protein]:malonyl-CoA C-acyltransferase(decarboxylating, oxoacyl- and enoyl-reducing) (EC 1.3.1.9), encoded by NODE_2_443594_442839 or NODE_1_347557_348477.
- H+ + NADH + trans-2,3-Dehydroacyl-[acyl-carrier protein] → NAD + Acyl-[acyl-carrier protein] in the cytosol. acyl-[acyl-carrier-protein]:NAD+ oxidoreductase (EC 1.3.1.9), encoded by NODE_1_347557_348477.
- H+ + NADH + (2E)-Octadecenoyl-[acp] → NAD + Stearoyl-[acyl-carrier protein] in the cytosol. rxn07579 (EC 1.3.1.9), encoded by NODE_1_347557_348477.
- H+ + NADH + trans-3-cis-5-dodecenoyl-[acyl-carrier protein] ⇌ NAD + cis-dodec-5-enoyl-[acyl-carrier protein] in the cytosol. enoyl-[acyl-carrier-protein] reductase (NADH) (n-C12:1) (EC 1.3.1.9), encoded by NODE_1_347557_348477.
- H+ + NADH + trans-3-cis-7-myristoleoyl-[acyl-carrier protein] ⇌ NAD + Tetradecenoyl-ACP in the cytosol. enoyl-[acyl-carrier-protein] reductase (NADH) (n-C14:1) (EC 1.3.1.9), encoded by NODE_1_347557_348477.
- H+ + NADH + trans-3-cis-9-palmitoleoyl-[acyl-carrier protein] ⇌ NAD + Hexadecenoyl-ACP in the cytosol. enoyl-[acyl-carrier-protein] reductase (NADH) (n-C16:1) (EC 1.3.1.9), encoded by NODE_1_347557_348477.
- H+ + NADH + trans-3-cis-11-vacceoyl-[acyl-carrier protein] ⇌ NAD + Octadecenoyl-ACP in the cytosol. enoyl-[acyl-carrier-protein] reductase (NADH) (n-C18:1) (EC 1.3.1.9), encoded by NODE_1_347557_348477.